Generated by homology with MetaCyc database (JunGeng/Microbiota-D3): methylerythritol phosphate pathway II
Organism: Ruminococcus sp.
5 reactions and 6 genes.

1. 1-deoxy-D-xylulose-5-phosphate synthase;1-deoxy-D-xylulose 5-phosphate synthase;1-deoxyxylulose-5-phosphate synthase (DXS-RXN), EC 2.2.1.7
   D-glyceraldehyde 3-phosphate + H+ + pyruvate => CO2 + 1-deoxy-D-xylulose 5-phosphate  (system)
   Genes: YP_007782221.1 or YP_007783466.1

2. 1-deoxy-D-xylulose 5-phosphate reductoisomerase;1-deoxy-D-ribulose 5-phosphate reductoisomerase (DXPREDISOM-RXN), EC 1.1.1.267
   2-C-methyl-D-erythritol 4-phosphate + NADP+ <=> 1-deoxy-D-xylulose 5-phosphate + NADPH + H+  (system)
   Genes: YP_007784608.1

3. 2-C-methyl-D-erythritol 4-phosphate cytidylyltransferase;4-diphosphocytidyl-2C-methyl-D-erythritol synthase (2.7.7.60-RXN), EC 2.7.7.60
   2-C-methyl-D-erythritol 4-phosphate + CTP + H+ => 4-(cytidine 5'-diphospho)-2-C-methyl-D-erythritol + diphosphate  (system)
   Genes: YP_007783713.1

4. 4-(cytidine 5'-diphospho)-2-C-methyl-D-erythritol kinase;4-diphosphocytidyl-2-C-methyl-D-erythritol kinase (2.7.1.148-RXN), EC 2.7.1.148
   4-(cytidine 5'-diphospho)-2-C-methyl-D-erythritol + ATP => 2-phospho-4-(cytidine 5'-diphospho)-2-C-methyl-D-erythritol + ADP + H+  (system)
   Genes: YP_007783137.1

5. 2-C-methyl-D-erythritol 2,4-cyclodiphosphate synthase;2C-methyl-D-erythritol 2,4-cyclodiphosphate synthase (RXN0-302), EC 4.6.1.12
   2-phospho-4-(cytidine 5'-diphospho)-2-C-methyl-D-erythritol => 2-C-methyl-D-erythritol-2,4-cyclodiphosphate + CMP  (system)
   Genes: YP_007783638.1

Genes: YP_007783638.1, YP_007782221.1, YP_007783466.1, YP_007784608.1, YP_007783713.1, YP_007783137.1